Bacteroides_thetaiotaomicron_VPI_5482.mat&Lactobacillus_plantarum_JDM1.mat (Aruldoss-Immanuel/Community_model): Arginine and proline metabolism
Organism: Bacteroides thetaiotaomicron
43 reactions and 40 genes.

1. N-acetylornithine carbamoyltransferase (ACOCT_org1)
   N(2)-acetyl-L-ornithine + Carbamoyl phosphate → N-Acetyl-L-citrulline + phosphate  (c org1)
   Genes: 6666666.58896.peg.3964_org1

2. acetylornithine transaminase (ACOTA_org1)
   N(2)-acetyl-L-ornithine + 2-Oxoglutarate ⇌ 2-acetamido-5-oxopentanoate + L-glutamate(1-)  (c org1)
   Genes: 6666666.58896.peg.4008_org1

3. glutamate 5-kinase (GLU5K_org1)
   ATP + L-glutamate(1-) → ADP + L-Glutamate 5-phosphate  (c org1)
   Genes: 6666666.58896.peg.3966_org1

4. Glutamate-5-semialdehyde dehydrogenase, reversible (G5SDr_org1)
   L-Glutamate 5-phosphate + H+ + NADPH ⇌ L-Glutamate 5-semialdehyde + NADP+ + phosphate  (c org1)
   Genes: 6666666.58896.peg.3965_org1

5. ornithine transacetylase (ORNTAC_org1)
   N(2)-acetyl-L-ornithine + L-glutamate(1-) ⇌ N-acetyl-L-glutamate(2-) + Ornithine  (c org1)
   Genes: 6666666.58896.peg.3788_org1

6. acetylglutamate kinase (ACGK_org1)
   N-acetyl-L-glutamate(2-) + ATP → N-acetyl-L-gamma-glutamyl phosphate(3-) + ADP  (c org1)
   Genes: 6666666.58896.peg.3628_org1

7. putative succinylornthine synthesis (hypothetical reaction) (HYPSUCORNS_org1)
   Ornithine + Succinate → H2O + N2-Succinyl-L-ornithine  (c org1)

8. N-succinyl-L-ornithine transcarbamylase (SUCORNTC_org1)
   Carbamoyl phosphate + N2-Succinyl-L-ornithine → phosphate + N-succinyl-L-citrulline  (c org1)

9. N-succinyl-L-citrulline desuccinylase (spontaneous) (SUCCITRDSs_org1)
   H2O + N-succinyl-L-citrulline → L-citrulline + H+ + Succinate  (c org1)

10. Adenosylmethionine decarboxylase (ADMDCr_org1)
   S-Adenosyl-L-methionine + H+ ⇌ S-Adenosylmethioninamine + CO2  (c org1)

11. amidase (AMID_org1)
   4-Guanidinobutanamide + H2O → 4-Guanidinobutanoate + Ammonium  (c org1)
   Genes: 6666666.58896.peg.920_org1

12. amidase (AMID2_org1)
   H2O + 2-Phenylacetamide → Ammonium + phenylacetate  (c org1)
   Genes: 6666666.58896.peg.920_org1

13. amidase (AMID4_org1)
   Acetamide + H2O → acetate + Ammonium  (c org1)
   Genes: 6666666.58896.peg.920_org1

14. amidase (AMID5_org1)
   Acrylamide + H2O → acrylate + Ammonium  (c org1)
   Genes: 6666666.58896.peg.920_org1

15. arginine decarboxylase (ARGDC_org1)
   L-argininium(1+) + H+ → agmatinium(2+) + CO2  (c org1)
   Genes: 6666666.58896.peg.3627_org1

16. Agmantine deiminase (AGMD_org1)
   agmatinium(2+) + H2O → N-Carbamoylputrescine + Ammonium  (c org1)
   Genes: 6666666.58896.peg.921_org1

17. N-Carbamoylputrescine amidase (NCPTRCA_org1)
   H2O + 2 H+ + N-Carbamoylputrescine → CO2 + Ammonium + Putrescine  (c org1)
   Genes: 6666666.58896.peg.920_org1

18. L-Erythro-4-Hydroxyglutamate:2-Oxoglutarate Aminotransferase (EHGLAT_org1)
   2-Oxoglutarate + erythro-4-hydroxy-L-glutamate(1-) → 4-hydroxy-2-oxoglutarate(2-) + L-glutamate(1-)  (c org1)
   Genes: 6666666.58896.peg.1134_org1 or 6666666.58896.peg.4192_org1 or 6666666.58896.peg.1575_org1 or 6666666.58896.peg.2582_org1 or 6666666.58896.peg.701_org1 or 6666666.58896.peg.3967_org1 or 6666666.58896.peg.3607_org1

19. 2-dehydro-3-deoxy-phosphogluconate aldolase (DDPGA_org1)
   4-hydroxy-2-oxoglutarate(2-) ⇌ glyoxylate + pyruvate  (c org1)
   Genes: 6666666.58896.peg.512_org1 and 6666666.58896.peg.512_org1

20. methylthioadenosine nucleosidase (MTAN_org1)
   5-Methylthioadenosine + H2O → 5-Methylthio-D-ribose + Adenine  (c org1)
   Genes: 6666666.58896.peg.4744_org1 and 6666666.58896.peg.4744_org1

21. L-ProlineNADP+ 5-oxidoreductase (P5CRyr_org1)
   NADP+ + L-proline ⇌ 1-Pyrroline-5-carboxylate + 2 H+ + NADPH  (c org1)
   Genes: 6666666.58896.peg.2034_org1 or 6666666.58896.peg.4007_org1

22. L-ProlineNAD+ 5-Oxidoreductase (PRO1x_org1)
   NAD+ + L-proline → 1-Pyrroline-5-carboxylate + 2 H+ + NADH  (c org1)
   Genes: 6666666.58896.peg.2034_org1 or 6666666.58896.peg.4007_org1

23. Proline Dehydrogenase (PROD2_org1)
   FAD + L-proline → 1-Pyrroline-5-carboxylate + FADH2 + H+  (c org1)
   Genes: 6666666.58896.peg.3329_org1

24. Proline dehydrogenase (trans-4-Hydroxy-L-proline) (PROD3_org1)
   trans-4-hydroxy-L-proline + FAD ⇌ L-1-Pyrroline-3-hydroxy-5-carboxylate + FADH2 + H+  (c org1)
   Genes: 6666666.58896.peg.3329_org1

25. Spermidine acetyltransferase (SPMDAT1_org1)
   Acetyl-CoA + Spermidine → N(1)-acetylspermidinium(2+) + CoA + H+  (c org1)
   Genes: 6666666.58896.peg.1136_org1

26. Spermidine acetyltransferase (N8) (SPMDAT2_org1)
   Acetyl-CoA + Spermidine → CoA + H+ + N(8)-acetylspermidinium(2+)  (c org1)
   Genes: 6666666.58896.peg.1136_org1

27. 5-deoxyadenosine nuclosidase (5DOAN_org2)
   5-Deoxyadenosine + H2O → 5-deoxyribose + Adenine  (c org2)

28. N-acetylornithine carbamoyltransferase (ACOCT_org2)
   N(2)-acetyl-L-ornithine + Carbamoyl phosphate → N-Acetyl-L-citrulline + phosphate  (c org2)
   Genes: 644042.15.peg.437_org2

29. acetylornithine transaminase (ACOTA_org2)
   N(2)-acetyl-L-ornithine + 2-Oxoglutarate ⇌ 2-acetamido-5-oxopentanoate + L-glutamate(1-)  (c org2)
   Genes: 644042.15.peg.436_org2

30. glutamate 5-kinase (GLU5K_org2)
   ATP + L-glutamate(1-) → ADP + L-Glutamate 5-phosphate  (c org2)
   Genes: 644042.15.peg.15_org2

31. Glutamate-5-semialdehyde dehydrogenase, reversible (G5SDr_org2)
   L-Glutamate 5-phosphate + H+ + NADPH ⇌ L-Glutamate 5-semialdehyde + NADP+ + phosphate  (c org2)
   Genes: 644042.15.peg.16_org2

32. ornithine transacetylase (ORNTAC_org2)
   N(2)-acetyl-L-ornithine + L-glutamate(1-) ⇌ N-acetyl-L-glutamate(2-) + Ornithine  (c org2)
   Genes: 644042.15.peg.1661_org2 or 644042.15.peg.2369_org2 or 644042.15.peg.434_org2

33. acetylglutamate kinase (ACGK_org2)
   N-acetyl-L-glutamate(2-) + ATP → N-acetyl-L-gamma-glutamyl phosphate(3-) + ADP  (c org2)
   Genes: 644042.15.peg.435_org2

34. Adenosylmethionine decarboxylase (ADMDCr_org2)
   S-Adenosyl-L-methionine + H+ ⇌ S-Adenosylmethioninamine + CO2  (c org2)

35. amidase (AMID_org2)
   4-Guanidinobutanamide + H2O → 4-Guanidinobutanoate + Ammonium  (c org2)
   Genes: 644042.15.peg.366_org2

36. amidase (AMID2_org2)
   H2O + 2-Phenylacetamide → Ammonium + phenylacetate  (c org2)
   Genes: 644042.15.peg.366_org2

37. amidase (AMID4_org2)
   Acetamide + H2O → acetate + Ammonium  (c org2)
   Genes: 644042.15.peg.366_org2

38. amidase (AMID5_org2)
   Acrylamide + H2O → acrylate + Ammonium  (c org2)
   Genes: 644042.15.peg.366_org2

39. L-Erythro-4-Hydroxyglutamate:2-Oxoglutarate Aminotransferase (EHGLAT_org2)
   2-Oxoglutarate + erythro-4-hydroxy-L-glutamate(1-) → 4-hydroxy-2-oxoglutarate(2-) + L-glutamate(1-)  (c org2)
   Genes: 644042.15.peg.1498_org2 or 644042.15.peg.1202_org2 or 644042.15.peg.2393_org2 or 644042.15.peg.1204_org2 or 644042.15.peg.2221_org2 or 644042.15.peg.2281_org2

40. 2-dehydro-3-deoxy-phosphogluconate aldolase (DDPGA_org2)
   4-hydroxy-2-oxoglutarate(2-) ⇌ glyoxylate + pyruvate  (c org2)
   Genes: 644042.15.peg.586_org2 and 644042.15.peg.586_org2

41. methylthioadenosine nucleosidase (MTAN_org2)
   5-Methylthioadenosine + H2O → 5-Methylthio-D-ribose + Adenine  (c org2)
   Genes: 644042.15.peg.1872_org2 and 644042.15.peg.1872_org2

42. L-ProlineNADP+ 5-oxidoreductase (P5CRyr_org2)
   NADP+ + L-proline ⇌ 1-Pyrroline-5-carboxylate + 2 H+ + NADPH  (c org2)
   Genes: 644042.15.peg.464_org2

43. L-ProlineNAD+ 5-Oxidoreductase (PRO1x_org2)
   NAD+ + L-proline → 1-Pyrroline-5-carboxylate + 2 H+ + NADH  (c org2)
   Genes: 644042.15.peg.464_org2

Genes: 6666666.58896.peg.3628_org1, 6666666.58896.peg.3964_org1, 6666666.58896.peg.4008_org1, 6666666.58896.peg.921_org1, 6666666.58896.peg.920_org1, 6666666.58896.peg.3627_org1, 6666666.58896.peg.512_org1, 6666666.58896.peg.1134_org1, 6666666.58896.peg.4192_org1, 6666666.58896.peg.1575_org1, 6666666.58896.peg.2582_org1, 6666666.58896.peg.701_org1, 6666666.58896.peg.3967_org1, 6666666.58896.peg.3607_org1, 6666666.58896.peg.3965_org1, 6666666.58896.peg.3966_org1, 6666666.58896.peg.4744_org1, 6666666.58896.peg.3788_org1, 6666666.58896.peg.2034_org1, 6666666.58896.peg.4007_org1, 6666666.58896.peg.3329_org1, 6666666.58896.peg.1136_org1, 644042.15.peg.435_org2, 644042.15.peg.437_org2, 644042.15.peg.436_org2, 644042.15.peg.366_org2, 644042.15.peg.586_org2, 644042.15.peg.1498_org2, 644042.15.peg.1202_org2, 644042.15.peg.2393_org2, 644042.15.peg.1204_org2, 644042.15.peg.2221_org2, 644042.15.peg.2281_org2, 644042.15.peg.16_org2, 644042.15.peg.15_org2, 644042.15.peg.1872_org2, 644042.15.peg.1661_org2, 644042.15.peg.2369_org2, 644042.15.peg.434_org2, 644042.15.peg.464_org2